Ubiquinone and other terpenoid-quinone biosynthesis in Streptomyces avermitilis MA-4680 = NBRC 14893
Subsystem of KBase model GCF_000009765.2, a genome-scale metabolic model of Streptomyces avermitilis MA-4680 = NBRC 14893. It holds 13 reactions and 10 genes.
The model file names no subsystems; reactions are grouped by the subsystem or pathway that their identifiers have in BiGG, VMH, KEGG or MetaCyc, so a group may be only a fragment of its pathway.

1. L-Tyrosine:2-oxoglutarate aminotransferase, EC 2.6.1.1, 2.6.1.5, 2.6.1.57
   2-Oxoglutarate + L-Tyrosine ⇌ L-Glutamate + p-hydroxyphenylpyruvate  (cytosol)
   Genes: (pdxR and pdxR and SAVERM_RS25330 and SAVERM_RS35595 and SAVERM_RS34675 and pdxR) or (SAVERM_RS31690 and SAVERM_RS07340 and hisC)

2. 4-Hydroxyphenylpyruvate:oxygen oxidoreductase (hydroxylating,decarboxylating), EC 1.13.11.27
   O2 + p-hydroxyphenylpyruvate ⇌ CO2 + Homogentisate  (cytosol)
   Genes: SAVERM_RS09375 and hppD

3. (1R,6R)-6-hydroxy-2-succinylcyclohexa-2,4-diene-1-carboxylate hydrolyase (2-succinylbenzoate-forming), EC 4.2.1.113
   SHCHC → H2O + Succinylbenzoate  (cytosol)
   Genes: SAVERM_RS26530

4. O-Succinylbenzoate:CoA ligase (AMP-forming), EC 6.2.1.26
   ATP + CoA + Succinylbenzoate → PPi + AMP + H+ + Succinylbenzoyl-CoA  (cytosol)

5. O-Succinylbenzoyl-CoA 1,4-dihydroxy-2-naphthoate-lyase, EC 4.1.3.36
   Succinylbenzoyl-CoA → CoA + 1-4-Dihydroxy-2-naphthoate  (cytosol)

6. rxn03397_c0, EC 2.1.1.201
   S-Adenosyl-L-methionine + 2-Octaprenyl-6-methoxy-1,4-benzoquinone → S-Adenosyl-homocysteine + H+ + 2-Octaprenyl-3-methyl-6-methoxy-1,4-benzoquinone  (cytosol)

7. 2-Octaprenyl-3-methyl-6-methoxy-1,4-benzoquinone ,NADPH2:oxygen oxidoreductase, EC 1.14.13.-
   NADPH + O2 + H+ + 2-Octaprenyl-3-methyl-6-methoxy-1,4-benzoquinone → H2O + NADP + 2-Octaprenyl-3-methyl-5-hydroxy-6-methoxy-1,4-benzoquinone  (cytosol)

8. 3-demethylubiquinone-9 3-o-methyltransferase, EC 2.1.1.64
   S-Adenosyl-L-methionine + 2-Octaprenyl-3-methyl-5-hydroxy-6-methoxy-1,4-benzoquinone → S-Adenosyl-homocysteine + H+ + Ubiquinone-8  (cytosol)

9. Chorismate hydroxymutase, EC 5.4.4.2, 5.4.99.6
   Chorismate → Isochorismate  (cytosol)

10. S-adenosyl-L-methionine:3-(all-trans-octaprenyl)benzene-1,2-diol 2-O-methyltransferase, EC 2.1.1.222
   S-Adenosyl-L-methionine + 2-Octaprenyl-6-hydroxyphenol → S-Adenosyl-homocysteine + H+ + 2-Octaprenyl-6-methoxyphenol  (cytosol)

11. chorismate pyruvate-lyase (4-hydroxybenzoate-forming), EC 4.1.3.40
   Chorismate → Pyruvate + 4-Hydroxybenzoate  (cytosol)

12. all-trans-octaprenyl-diphosphate:4-hydroxybenzoate 3-octaprenyltransferase, EC 2.5.1.-, 2.5.1.39
   4-Hydroxybenzoate + Farnesylfarnesylgeraniol → PPi + H+ + 3-Octaprenyl-4-hydroxybenzoate  (cytosol)

13. 3-octaprenyl-4-hydroxybenzoate carboxy-lyase, EC 4.1.1.-
   H+ + 3-Octaprenyl-4-hydroxybenzoate → CO2 + 2-Octaprenylphenol  (cytosol)

Genes: pdxR, SAVERM_RS25330, SAVERM_RS35595, SAVERM_RS34675, SAVERM_RS31690, SAVERM_RS07340, hisC, SAVERM_RS09375, hppD, SAVERM_RS26530